Cardiolipin Biosynthesis CL(10:0/11:0/14:0/14:0) (SMP0175965, PW177657)

Organism: Homo sapiens
Category: Metabolite Pathway / Metabolic

Summary:
Cardiolipin (CL) is an important component of the inner mitochondrial membrane where it constitutes about 20% of the total lipid composition. It is essential for the optimal function of numerous enzymes that are involved in mitochondrial energy metabolism (Wikipedia). Cardiolipin biosynthesis occurs mainly in the mitochondria, but there also exists an alternative synthesis route for CDP-diacylglycerol that takes place in the endoplasmic reticulum. This second route may supplement this pathway. All membrane-localized enzymes are coloured dark green in the image. First, dihydroxyacetone phosphate (or glycerone phosphate) from glycolysis is used by the cytosolic enzyme glycerol-3-phosphate dehydrogenase [NAD(+)] to synthesize sn-glycerol 3-phosphate. Second, the mitochondrial outer membrane enzyme glycerol-3-phosphate acyltransferase esterifies an acyl-group to the sn-1 position of sn-glycerol 3-phosphate to form 1-acyl-sn-glycerol 3-phosphate (lysophosphatidic acid or LPA). Third, the enzyme 1-acyl-sn-glycerol-3-phosphate acyltransferase converts LPA into phosphatidic acid (PA or 1,2-diacyl-sn-glycerol 3-phosphate) by esterifying an acyl-group to the sn-2 position of the glycerol backbone. PA is then transferred to the inner mitochondrial membrane to continue cardiolipin synthesis. Fourth, magnesium-dependent phosphatidate cytidylyltransferase catalyzes the conversion of PA into CDP-diacylglycerol. Fifth, CDP-diacylglycerol--glycerol-3-phosphate 3-phosphatidyltransferase synthesizes phosphatidylglycerophosphate (PGP). Sixth, phosphatidylglycerophosphatase and protein-tyrosine phosphatase dephosphorylates PGP to form phosphatidylglycerol (PG). Last, cardiolipin synthase catalyzes the synthesis of cardiolipin by transferring a phosphatidyl group from a second CDP-diacylglycerol to PG. It requires a divalent metal cation cofactor.

Proteins:
Glycerol-3-phosphate dehydrogenase [NAD(+)], cytoplasmic (GPD1, P21695); 1-Acyl-sn-glycerol-3-phosphate acyltransferase epsilon (AGPAT5, Q9NUQ2); Phosphatidate cytidylyltransferase 2 (CDS2, O95674); CDP-diacylglycerol--glycerol-3-phosphate 3-phosphatidyltransferase, mitochondrial (PGS1, Q32NB8); Phosphatidylglycerophosphatase and protein-tyrosine phosphatase 1 (PTPMT1, Q8WUK0); Cardiolipin synthase (CRLS1, Q9UJA2); Glycerol-3-phosphate acyltransferase

Genes in the diagram:
GPAM

Metabolites:
CDP-DG(14:0/14:0); Coenzyme A; Cytidine monophosphate; Cytidine triphosphate; Decanoyl-CoA; Dihydroxyacetone phosphate; Glycerol 3-phosphate; Hydrogen Ion; LysoPA(10:0/0:0); NAD; NADH; PG(16:0/16:0); Phosphate; Pyrophosphate; Undecanoyl-CoA; Water

Reactions among these elements:
1. Dihydroxyacetone phosphate + NADH => Glycerol 3-phosphate + NAD; catalysed by Glycerol-3-phosphate dehydrogenase [NAD(+)], cytoplasmic (GPD1)
2. Decanoyl-CoA + Glycerol 3-phosphate => Coenzyme A + LysoPA(10:0/0:0); catalysed by Glycerol-3-phosphate acyltransferase (GPAM), glycerol-3-phosphate acyltransferase

References:
PMID 16678169, PMID 21173190, PMID 22409430, PMID 18238778, PMID 16460752, PMID 24549054, PMID 7772607, PMID 14702039, PMID 17974005